One subsystem of SRR9220659.asm1 (Gibbons-Lab/2021_microbiome_course_data), a genome-scale metabolic model of an organism or community that the file does not name: 401 reactions and 326 genes (part 1 of 3).
The model file names no subsystems; reactions are grouped by the subsystem or pathway that their identifiers have in BiGG, VMH, KEGG or MetaCyc, so a group may be only a fragment of its pathway.

- 1,2-Diacyl-sn-glycerol (ditetradecanoyl, n-C14:0) [periplasm] → 1,2-Diacyl-sn-glycerol (ditetradecanoyl, n-C14:0) [cytosol]. 1,2 diacylglycerol transport via flipping (periplasm to cytoplasm, n-C14:0), no gene assigned.
- 1,2-Diacyl-sn-glycerol (dihexadecanoyl, n-C16:0) [periplasm] → 1,2-Diacyl-sn-glycerol (dihexadecanoyl, n-C16:0) [cytosol]. 1,2 diacylglycerol transport via flipping (periplasm to cytoplasm, n-C16:0), no gene assigned.
- 1,2-Diacyl-sn-glycerol (dioctadecanoyl, n-C18:0) [periplasm] → 1,2-Diacyl-sn-glycerol (dioctadecanoyl, n-C18:0) [cytosol]. 1,2 diacylglycerol transport via flipping (periplasm to cytoplasm, n-C18:0), no gene assigned.
- 1,2-Diacyl-sn-glycerol (dioctadec-11-enoyl, n-C18:1) [periplasm] → 1,2-Diacyl-sn-glycerol (dioctadec-11-enoyl, n-C18:1) [cytosol]. 1,2 diacylglycerol transport via flipping (periplasm to cytoplasm, n-C18:1), no gene assigned.
- (R)-Propane-1,2-diol [periplasm] ⇌ (R)-Propane-1,2-diol [cytosol]. (R)-Propane-1,2-diol facilitated transport (periplasm), encoded by k141_89_94.
- (S)-Propane-1,2-diol [periplasm] ⇌ (S)-Propane-1,2-diol [cytosol]. (S)-Propane-1,2-diol facilitated transport (periplasm), encoded by k141_89_94.
- 1,4-alpha-D-glucan [periplasm] + ATP [cytosol] + H2O [cytosol] → 1,4-alpha-D-glucan [cytosol] + ADP [cytosol] + H+ [cytosol] + Phosphate [cytosol]. 1,4-alpha-D-glucan transport via ABC system (periplasm), encoded by k141_133_27 and k141_133_28 and k141_133_29 and k141_133_30.
- 2,3-diaminopropionate [periplasm] + H+ [periplasm] → 2,3-diaminopropionate [cytosol] + H+ [cytosol]. 2,3-diaminopropionate transport in via proton symport, no gene assigned.
- 2,5-diketo-D-gluconate [periplasm] + H+ [periplasm] → 2,5-diketo-D-gluconate [cytosol] + H+ [cytosol]. 2 5 diketo D gluconate transport via proton symport  reversible  periplasm, no gene assigned.
- 2-dodecanoyl-sn-glycerol 3-phosphate [periplasm] → 2-dodecanoyl-sn-glycerol 3-phosphate [cytosol]. 2-Acyl-sn-glycero-3-phosphatidate (n-C12:0) transporter via facilitated diffusion (periplasm), encoded by k141_172_165.
- 2-tetradec-7-enoyl-sn-glycerol 3-phosphate [periplasm] → 2-tetradec-7-enoyl-sn-glycerol 3-phosphate [cytosol]. 2-Acyl-sn-glycero-3-phosphatidate (n-C14:1) transporter via facilitated diffusion (periplasm), encoded by k141_172_165.
- 2-hexadec-9-enoyl-sn-glycerol 3-phosphate [periplasm] → 2-hexadec-9-enoyl-sn-glycerol 3-phosphate [cytosol]. 2-Acyl-sn-glycero-3-phosphatidate (n-C16:1) transporter via facilitated diffusion (periplasm), encoded by k141_172_165.
- 2-Acyl-sn-glycero-3-phosphoethanolamine (n-C12:0) [periplasm] → 2-Acyl-sn-glycero-3-phosphoethanolamine (n-C12:0) [cytosol]. 2-Acyl-sn-glycero-3-phosphoethanolamine (n-C12:0) transporter via facilitated diffusion (periplasm), encoded by k141_172_165.
- 2-Acyl-sn-glycero-3-phosphoethanolamine (n-C14:0) [periplasm] → 2-Acyl-sn-glycero-3-phosphoethanolamine (n-C14:0) [cytosol]. 2-Acyl-sn-glycero-3-phosphoethanolamine (n-C14:0) transporter via facilitated diffusion (periplasm), encoded by k141_172_165.
- 2-Acyl-sn-glycero-3-phosphoethanolamine (n-C14:1) [periplasm] → 2-Acyl-sn-glycero-3-phosphoethanolamine (n-C14:1) [cytosol]. 2-Acyl-sn-glycero-3-phosphoethanolamine (n-C14:1) transporter via facilitated diffusion (periplasm), encoded by k141_172_165.
- 2-Acyl-sn-glycero-3-phosphoethanolamine (n-C16:0) [periplasm] → 2-Acyl-sn-glycero-3-phosphoethanolamine (n-C16:0) [cytosol]. 2-Acyl-sn-glycero-3-phosphoethanolamine (n-C16:0) transporter via facilitated diffusion (periplasm), encoded by k141_172_165.
- 2-Acyl-sn-glycero-3-phosphoethanolamine (n-C16:1) [periplasm] → 2-Acyl-sn-glycero-3-phosphoethanolamine (n-C16:1) [cytosol]. 2-Acyl-sn-glycero-3-phosphoethanolamine (n-C16:1) transporter via facilitated diffusion (periplasm), encoded by k141_172_165.
- 2-Acyl-sn-glycero-3-phosphoethanolamine (n-C18:0) [periplasm] → 2-Acyl-sn-glycero-3-phosphoethanolamine (n-C18:0) [cytosol]. 2-Acyl-sn-glycero-3-phosphoethanolamine (n-C18:0) transporter via facilitated diffusion (periplasm), encoded by k141_172_165.
- 2-Acyl-sn-glycero-3-phosphoethanolamine (n-C18:1) [periplasm] → 2-Acyl-sn-glycero-3-phosphoethanolamine (n-C18:1) [cytosol]. 2-Acyl-sn-glycero-3-phosphoethanolamine (n-C18:1) transporter via facilitated diffusion (periplasm), encoded by k141_172_165.
- 2-Acyl-sn-glycero-3-phosphoglycerol (n-C12:0) [periplasm] → 2-Acyl-sn-glycero-3-phosphoglycerol (n-C12:0) [cytosol]. 2-Acyl-sn-glycero-3-phosphoglycerol (n-C12:0) transporter via facilitated diffusion (periplasm), encoded by k141_172_165.
- 2-Acyl-sn-glycero-3-phosphoglycerol (n-C14:0) [periplasm] → 2-Acyl-sn-glycero-3-phosphoglycerol (n-C14:0) [cytosol]. 2-Acyl-sn-glycero-3-phosphoglycerol (n-C14:0) transporter via facilitated diffusion (periplasm), encoded by k141_172_165.
- 2-Acyl-sn-glycero-3-phosphoglycerol (n-C14:1) [periplasm] → 2-Acyl-sn-glycero-3-phosphoglycerol (n-C14:1) [cytosol]. 2-Acyl-sn-glycero-3-phosphoglycerol (n-C14:1) transporter via facilitated diffusion (periplasm), encoded by k141_172_165.
- 2-Acyl-sn-glycero-3-phosphoglycerol (n-C16:0) [periplasm] → 2-Acyl-sn-glycero-3-phosphoglycerol (n-C16:0) [cytosol]. 2-Acyl-sn-glycero-3-phosphoglycerol (n-C16:0) transporter via facilitated diffusion (periplasm), encoded by k141_172_165.
- 2-Acyl-sn-glycero-3-phosphoglycerol (n-C16:1) [periplasm] → 2-Acyl-sn-glycero-3-phosphoglycerol (n-C16:1) [cytosol]. 2-Acyl-sn-glycero-3-phosphoglycerol (n-C16:1) transporter via facilitated diffusion (periplasm), encoded by k141_172_165.
- 2-Acyl-sn-glycero-3-phosphoglycerol (n-C18:0) [periplasm] → 2-Acyl-sn-glycero-3-phosphoglycerol (n-C18:0) [cytosol]. 2-Acyl-sn-glycero-3-phosphoglycerol (n-C18:0) transporter via facilitated diffusion (periplasm), encoded by k141_172_165.
- 2-Acyl-sn-glycero-3-phosphoglycerol (n-C18:1) [periplasm] → 2-Acyl-sn-glycero-3-phosphoglycerol (n-C18:1) [cytosol]. 2-Acyl-sn-glycero-3-phosphoglycerol (n-C18:1) transporter via facilitated diffusion (periplasm), encoded by k141_172_165.
- 2-Dehydro-D-gluconate [periplasm] + H+ [periplasm] → 2-Dehydro-D-gluconate [cytosol] + H+ [cytosol]. 2 ketogluconate transporter, encoded by k141_116_27.
- D-Glycerate 2-phosphate [periplasm] + Phosphate [cytosol] → D-Glycerate 2-phosphate [cytosol] + Phosphate [periplasm]. D Glycerate 2 phosphate phosphate antiporter periplasm, encoded by k141_38_175.
- 3-Methylbutanoic acid [periplasm] + H+ [periplasm] → 3-Methylbutanoic acid [cytosol] + H+ [cytosol]. H+/Isovalerate symport (periplasm), encoded by k141_133_62.
- 3-Methylbutanoic acid [periplasm] + Sodium [periplasm] → 3-Methylbutanoic acid [cytosol] + Sodium [cytosol]. Na+/Isovalerate symport (periplasm), encoded by k141_133_62.
- 3-Oxoadipate [periplasm] + H+ [periplasm] → 3-Oxoadipate [cytosol] + H+ [cytosol]. 3OXOADPt LPAREN pp RPAREN, encoded by k141_42_1.
- 3-Phospho-D-glycerate [periplasm] + Phosphate [cytosol] → 3-Phospho-D-glycerate [cytosol] + Phosphate [periplasm]. 3 Phospho D glycerate phosphate antiporter periplasm, encoded by k141_38_175.
- 4-aminobenzoyl-glutamate [periplasm] + H+ [periplasm] → 4-aminobenzoyl-glutamate [cytosol] + H+ [cytosol]. P-aminobenzoyl glutamate:H+ symporter, encoded by k141_25_74.
- 4-Hydroxyphenylacetate [periplasm] + H+ [periplasm] → 4-Hydroxyphenylacetate [cytosol] + H+ [cytosol]. 4 hydroxyphenylacetate transport in via proton symport periplasm, encoded by k141_50_108.
- 4 Hydroxyphenylacetic acid C8H8O3 [periplasm] + H+ [periplasm] → 4 Hydroxyphenylacetic acid C8H8O3 [cytosol] + H+ [cytosol]. 4 hydroxyphenylacetate transport in via proton symport periplasm, encoded by k141_50_108.
- 4-Hydroxy-L-threonine [periplasm] + H+ [periplasm] → 4-Hydroxy-L-threonine [cytosol] + H+ [cytosol]. 4-hydroxy-L-threonine transport, encoded by k141_111_103.
- 5-Dehydro-D-gluconate [periplasm] + H+ [periplasm] → 5-Dehydro-D-gluconate [cytosol] + H+ [cytosol]. 5-Dehydro-D-gluconate transport via proton symport, reversible (periplasm), encoded by k141_178_9.
- 5-Methylthio-D-ribose [periplasm] + H+ [periplasm] → 5-Methylthio-D-ribose [cytosol] + H+ [cytosol]. 5-Methylthio-D-ribose transport via proton symport (periplasm), no gene assigned.
- Acetoacetate [periplasm] + H+ [periplasm] → Acetoacetate [cytosol] + H+ [cytosol]. Acetoacetate transport via proton symport  (periplasm), encoded by k141_38_156.
- Acetaldehyde [periplasm] ⇌ Acetaldehyde [cytosol]. Acetaldehyde reversible transport (periplasm), spontaneous (no gene).
- N-Acetylneuraminate [periplasm] + H+ [periplasm] → N-Acetylneuraminate [cytosol] + H+ [cytosol]. N-acetylneuraminate proton symport (periplasm), encoded by k141_111_201.
- Cis-Aconitate [periplasm] + Sodium [periplasm] → Cis-Aconitate [cytosol] + Sodium [cytosol]. Citrate transport via sodium symport  periplasm, no gene assigned.
- O-Acetyl-L-serine [cytosol] → O-Acetyl-L-serine [periplasm]. O-Acetyl-L-serine export via facilitated transport, encoded by k141_115_14 or k141_42_10.
- Acetate [periplasm] + H+ [periplasm] → Acetate [cytosol] + H+ [cytosol]. Acetate reversible transport via proton symport (periplasm), encoded by k141_133_62 or k141_50_177.
- Acetate [periplasm] + Sodium [periplasm] → Acetate [cytosol] + Sodium [cytosol]. Na+/Acetate symport (periplasm), encoded by k141_133_62.
- Acetate [periplasm] + 2 H+ [periplasm] → Acetate [cytosol] + 2 H+ [cytosol]. Acetate transport in via proton symport, encoded by k141_51_8.
- Adenine [periplasm] + H+ [periplasm] → Adenine [cytosol] + H+ [cytosol]. Adenine transport via proton symport (reversible) (periplasm), encoded by k141_116_49 or k141_29_17 or k141_92_3.
- Adenosine [periplasm] + H+ [periplasm] → Adenosine [cytosol] + H+ [cytosol]. Adenosine transport in via proton symport (periplasm), encoded by k141_155_5 or k141_172_11.
- 2-Aminoethylphosphonate [periplasm] + ATP [cytosol] + H2O [cytosol] → 2-Aminoethylphosphonate [cytosol] + ADP [cytosol] + H+ [cytosol] + Phosphate [cytosol]. AEP transport via ABC system periplasm, encoded by k141_138_78 or (k141_213_58 and k141_50_232) or (k141_133_94 and k141_133_95 and k141_133_96).
- Aminoimidazole-riboside [periplasm] ⇌ Aminoimidazole-riboside [cytosol]. Aminoimidazole riboside facilitated transport periplasm, no gene assigned.
- 2-Oxoglutarate [periplasm] + H+ [periplasm] → 2-Oxoglutarate [cytosol] + H+ [cytosol]. 2-oxoglutarate reversible transport via symport (periplasm), encoded by k141_42_1.
- D-Alanyl-D-alanine [periplasm] + ATP [cytosol] + H2O [cytosol] → ADP [cytosol] + D-Alanyl-D-alanine [cytosol] + H+ [cytosol] + Phosphate [cytosol]. D-alanyl-D-alanine (DalaDala) transport via ABC system (periplasm), encoded by (k141_22_10 and k141_22_11 and k141_22_7 and k141_22_9) or (k141_22_10 and k141_22_11 and k141_22_7 and k141_22_8 and k141_22_9) or (k141_51_24 and k141_51_25 and k141_51_26 and k141_51_27 and k141_51_28).
- Allantoin [periplasm] + H+ [periplasm] → Allantoin [cytosol] + H+ [cytosol]. Allantoin transport in via proton symport (periplasm), encoded by k141_87_2.
- D-Allose [periplasm] + ATP [cytosol] + H2O [cytosol] → ADP [cytosol] + D-Allose [cytosol] + H+ [cytosol] + Phosphate [cytosol]. D-allose transport via ABC system (periplasm), encoded by k141_116_85 and k141_116_86 and k141_38_82.
- Ampicillin [periplasm] → Ampicillin [cytosol]. Ampicilin transport  periplasm, no gene assigned.
- L-Asparagine [periplasm] + H+ [periplasm] → L-Asparagine [cytosol] + H+ [cytosol]. L-asparagine reversible transport via proton symport (periplasm), encoded by k141_25_144.
- Arsenite [cytosol] + ATP [cytosol] + H2O [cytosol] → ADP [cytosol] + Arsenite [periplasm] + H+ [cytosol] + Phosphate [cytosol]. Arsenite efflux via ATP hydrolysis (periplasm) (EC 3.6.3.16), encoded by k141_43_27.
- Arsenate [periplasm] + H+ [periplasm] → Arsenate [cytosol] + H+ [cytosol]. Arsenate reversible transport via symport (periplasm), encoded by k141_131_59 or k141_43_39.
- L-Aspartate [periplasm] + ATP [cytosol] + H2O [cytosol] → ADP [cytosol] + L-Aspartate [cytosol] + H+ [cytosol] + Phosphate [cytosol]. L-aspartate transport via ABC system (periplasm) (EC 3.6.3.21), encoded by (k141_111_245 and k141_111_246 and k141_111_247 and k141_111_248) or (k141_98_79 and k141_98_80 and k141_98_81 and k141_98_82).
- L-Aspartate [periplasm] ⇌ L-Aspartate [cytosol]. L-aspartate uptake via facillitated diffusion, encoded by k141_35_30.
- L-Aspartate [periplasm] + Succinate [cytosol] ⇌ L-Aspartate [cytosol] + Succinate [periplasm]. Succinate:aspartate antiporter (periplasm), encoded by k141_133_114 or k141_133_129 or k141_98_112.
- Succinate [periplasm] ⇌ Succinate [cytosol]. Succinate transport via diffusion in (periplasm), encoded by k141_35_30.
- Citrate [periplasm] + Succinate [cytosol] → Citrate [cytosol] + Succinate [periplasm]. Citrate transport via succinate antiport (periplasm), encoded by k141_98_121.
- 2 H+ [periplasm] + Succinate [periplasm] → 2 H+ [cytosol] + Succinate [cytosol]. Succinate transport via proton symport (2 H) (periplasm), encoded by k141_50_177 or k141_51_8.
- Fumarate [periplasm] + Succinate [cytosol] ⇌ Fumarate [cytosol] + Succinate [periplasm]. Succinate:fumarate antiporter (periplasm), encoded by k141_133_114 or k141_133_129 or k141_98_112.
- Fumarate [periplasm] ⇌ Fumarate [cytosol]. Fumarate transport via diffusion in (periplasm), encoded by k141_35_30.
- 3 H+ [periplasm] + Succinate [periplasm] → 3 H+ [cytosol] + Succinate [cytosol]. Succintate transport via proton symport (3 H) (periplasm), encoded by k141_133_114 or k141_133_129.
- L-Malate [periplasm] + Succinate [cytosol] ⇌ L-Malate [cytosol] + Succinate [periplasm]. Succinate:malate antiporter (periplasm), encoded by k141_133_114 or k141_133_129 or k141_98_112.
- Succinate [cytosol] + D-tartrate [periplasm] ⇌ Succinate [periplasm] + D-tartrate [cytosol]. Succinate:D-tartrate antiporter (periplasm), encoded by k141_133_114.
- Succinate [cytosol] + L-tartrate [periplasm] ⇌ Succinate [periplasm] + L-tartrate [cytosol]. Tartrate/succinate antiporter (periplasm), encoded by k141_111_53.
- L-Aspartate [periplasm] + 2 H+ [periplasm] → L-Aspartate [cytosol] + 2 H+ [cytosol]. Aspartate transport via proton symport (2 H) (periplasm), encoded by k141_51_8.
- L-Aspartate [periplasm] + 3 H+ [periplasm] → L-Aspartate [cytosol] + 3 H+ [cytosol]. L-asparate transport via proton symport (3 H) (periplasm), encoded by k141_133_114 or k141_133_129.
- L-Aspartate [periplasm] + H+ [periplasm] → L-Aspartate [cytosol] + H+ [cytosol]. L-aspartate transport in via proton symport (periplasm), encoded by k141_133_72.
- Beta-Alanine [periplasm] + H+ [periplasm] → Beta-Alanine [cytosol] + H+ [cytosol]. Beta-alanine transport in via proton symport (periplasm), encoded by k141_172_335 or k141_178_62 or k141_63_51.
- ATP [cytosol] + Butanesulfonate [periplasm] + H2O [cytosol] → ADP [cytosol] + Butanesulfonate [cytosol] + H+ [cytosol] + Phosphate [cytosol]. Butanesulfonate transport via ABC system (periplasm), encoded by k141_151_124 or k141_87_144 or (k141_151_124 and k141_151_127) or (k141_87_143 and k141_87_144) or (k141_151_124 and k141_151_126 and k141_151_127) or (k141_87_143 and k141_87_144 and k141_87_145).
- Butyrate (n-C4:0) [periplasm] + H+ [periplasm] → Butyrate (n-C4:0) [cytosol] + H+ [cytosol]. Butyrate transport via proton symport, reversible (periplasm), encoded by k141_133_62 or k141_38_156.
- Butyrate (n-C4:0) [periplasm] + Sodium [periplasm] → Butyrate (n-C4:0) [cytosol] + Sodium [cytosol]. Butyrate transport via sodium symport (periplasm), encoded by k141_133_62.
- Benzoate [periplasm] + H+ [periplasm] → Benzoate [cytosol] + H+ [cytosol]. Benzoate transport in via proton symport (periplasm), encoded by k141_87_153.
- Benzoate [periplasm] + 2 H+ [periplasm] → Benzoate [cytosol] + 2 H+ [cytosol]. Benzoate transport in via proton symport  2H, encoded by k141_51_8.
- ATP [cytosol] + Calcium [periplasm] + H2O [cytosol] → ADP [cytosol] + Calcium [cytosol] + H+ [cytosol] + Phosphate [cytosol]. Calcium transport via ABC system (periplasm) (EC 3.6.3.8), encoded by k141_178_31.
- ATP [cytosol] + Cys Gly [periplasm] + H2O [cytosol] → ADP [cytosol] + Cys Gly [cytosol] + H+ [cytosol] + Phosphate [cytosol]. L-Cysteinylglycine (Cys-Gly) transport via ABC system (periplasm), encoded by k141_51_24 and k141_51_25 and k141_51_26 and k141_51_27 and k141_51_28.
- Citrate [periplasm] + H+ [periplasm] → Citrate [cytosol] + H+ [cytosol]. Citrate proton symport periplasm, encoded by k141_193_375 or k141_42_1.
- Chloramphenicol [periplasm] → Chloramphenicol [cytosol]. Chloramphenicol transport via diffusion  periplasm to cytosol, no gene assigned.
- CO2 [periplasm] ⇌ CO2 [cytosol]. CO2 transporter via diffusion (periplasm), spontaneous (no gene).
- ATP [cytosol] + Coprogen [periplasm] + H2O [cytosol] → ADP [cytosol] + Coprogen [cytosol] + H+ [cytosol] + Phosphate [cytosol]. Coprogen transport via ABC system (periplasm), encoded by k141_50_314 and k141_50_315 and k141_50_316.
- Creatine cytosol [periplasm] + H+ [periplasm] → Creatine cytosol [cytosol] + H+ [cytosol]. Creatine transport via proton symport  reversible  periplasm, encoded by k141_133_101.
- ATP [cytosol] + L-Carnitine [periplasm] + H2O [cytosol] → ADP [cytosol] + L-Carnitine [cytosol] + H+ [cytosol] + Phosphate [cytosol]. L-carnitine transport via ABC system (periplasm), encoded by (k141_172_317 and k141_172_318) or (k141_38_62 and k141_38_63) or (k141_172_316 and k141_172_317 and k141_172_318).
- L-Carnitine [periplasm] + H+ [periplasm] → L-Carnitine [cytosol] + H+ [cytosol]. L-carnitine outward transport (H+ antiport), encoded by k141_133_101.
- L-Carnitine [periplasm] + Gamma-butyrobetaine [cytosol] → L-Carnitine [cytosol] + Gamma-butyrobetaine [periplasm]. Carnitine/butyrobetaine antiporter (periplasm), encoded by k141_50_207.
- Cytosine [periplasm] + H+ [periplasm] → Cytosine [cytosol] + H+ [cytosol]. Cytosine transport in via proton symport (periplasm), encoded by k141_87_170.
- ATP [cytosol] + Crotonobetaine [periplasm] + H2O [cytosol] → ADP [cytosol] + Crotonobetaine [cytosol] + H+ [cytosol] + Phosphate [cytosol]. Crotonobetaine transport via ABC system (periplasm), encoded by k141_172_316 and k141_172_317 and k141_172_318.
- Crotonobetaine [periplasm] + H+ [periplasm] ⇌ Crotonobetaine [cytosol] + H+ [cytosol]. Cronobetaine outward transport (H+ antiport), encoded by k141_133_101.
- ATP [cytosol] + Copper [periplasm] + H2O [cytosol] → ADP [cytosol] + Copper [cytosol] + H+ [cytosol] + Phosphate [cytosol]. Copper transport via ABC system (periplasm) (EC 3.6.3.4), encoded by k141_87_30 or (k141_193_251 and k141_35_88).
- Hydrogen cyanide [periplasm] + H+ [periplasm] → Hydrogen cyanide [cytosol] + H+ [cytosol]. Cyanate transport via proton symport  periplasm, encoded by k141_193_178 or k141_87_165.
- Cyanate [periplasm] + H+ [periplasm] → Cyanate [cytosol] + H+ [cytosol]. Cyanate transport via proton symport (periplasm), encoded by k141_87_165.
- ATP [cytosol] + D-Cysteine [periplasm] + H2O [cytosol] → ADP [cytosol] + D-Cysteine [cytosol] + H+ [cytosol] + Phosphate [cytosol]. D-cysteine uptake via ABC system (periplasm), no gene assigned.
- Cytidine [periplasm] + H+ [periplasm] → Cytidine [cytosol] + H+ [cytosol]. Cytidine transport in via proton symport (periplasm), encoded by k141_155_5 or k141_172_11.
- Carbon monoxide [periplasm] ⇌ Carbon monoxide [cytosol]. Co transport via diffusion (periplasm to cytosol), spontaneous (no gene).
- Deoxyadenosine [periplasm] + H+ [periplasm] → Deoxyadenosine [cytosol] + H+ [cytosol]. Deoxyadenosine transport in via proton symport (periplasm), encoded by k141_155_5 or k141_172_11.
- D-Alanine [periplasm] + ATP [cytosol] + H2O [cytosol] → ADP [cytosol] + D-Alanine [cytosol] + H+ [cytosol] + Phosphate [cytosol]. D-alanine transport via ABC peptide transporter, encoded by k141_43_100 and k141_43_94 and k141_43_97 and k141_43_98 and k141_43_99.
- D-Alanine [periplasm] + H+ [periplasm] → D-Alanine [cytosol] + H+ [cytosol]. D-alanine transport in via proton symport (periplasm), encoded by k141_178_62 or k141_63_51.
- Meso-2,6-Diaminoheptanedioate [periplasm] + ATP [cytosol] + H2O [cytosol] → Meso-2,6-Diaminoheptanedioate [cytosol] + ADP [cytosol] + H+ [cytosol] + Phosphate [cytosol]. M-diaminopimelic acid ABC transport (periplasm), encoded by k141_193_305.
- Deoxycytidine [periplasm] + H+ [periplasm] → Deoxycytidine [cytosol] + H+ [cytosol]. Deoxycytidine transport in via proton symport (periplasm), encoded by k141_155_5 or k141_172_11.
- 2-Dehydro-3-deoxy-D-gluconate [periplasm] + H+ [periplasm] → 2-Dehydro-3-deoxy-D-gluconate [cytosol] + H+ [cytosol]. 2-dehydro-3-deoxy-D-gluconate transport via proton symport, reversible (periplasm), encoded by k141_89_38.
- Deoxyguanosine [periplasm] + H+ [periplasm] → Deoxyguanosine [cytosol] + H+ [cytosol]. Deoxyguanosine transport in via proton symport (periplasm), encoded by k141_172_11.
- Dihydroxyacetone [periplasm] ⇌ Dihydroxyacetone [cytosol]. Dihydroxyacetone transport via facilitated diffusion (periplasm), no gene assigned.
- Deoxyinosine [periplasm] + H+ [periplasm] → Deoxyinosine [cytosol] + H+ [cytosol]. Deoxyinosine transport in via proton symport (periplasm), encoded by k141_172_11.
- Deoxyribose [periplasm] + H+ [periplasm] → Deoxyribose [cytosol] + H+ [cytosol]. Deoxy D ribose transport via proton symport periplasm, encoded by k141_172_197.
- H+ [periplasm] + D-Serine [periplasm] → H+ [cytosol] + D-Serine [cytosol]. D-serine transport in via proton symport (periplasm), encoded by k141_178_62 or k141_63_51.
- Deoxyuridine [periplasm] + H+ [periplasm] → Deoxyuridine [cytosol] + H+ [cytosol]. Deoxyuridine transport in via proton symport (periplasm), encoded by k141_155_5 or k141_172_11.
- D-Xylonate [periplasm] ⇌ D-Xylonate [cytosol]. D-xylonate reversible tranposrt (periplasm), no gene assigned.
- 1-deoxy-D-xylulose [periplasm] + H+ [periplasm] → 1-deoxy-D-xylulose [cytosol] + H+ [cytosol]. 1-deoxy-d-xyluose transport, no gene assigned.
- H+ [periplasm] + D-Lactate [periplasm] → H+ [cytosol] + D-Lactate [cytosol]. D-lactate transport via proton symport (periplasm), encoded by k141_131_40 or k141_80_5.
- Ethanolamine [periplasm] + H+ [periplasm] → Ethanolamine [cytosol] + H+ [cytosol]. Ethanolamine transport in via proton symport, encoded by k141_138_57.
- ATP [cytosol] + Ethanesulfonate [periplasm] + H2O [cytosol] → ADP [cytosol] + Ethanesulfonate [cytosol] + H+ [cytosol] + Phosphate [cytosol]. Ethanesulfonate transport via ABC system (periplasm), encoded by k141_151_124 or k141_87_144 or (k141_151_124 and k141_151_127) or (k141_87_143 and k141_87_144) or (k141_151_124 and k141_151_126 and k141_151_127) or (k141_87_143 and k141_87_144 and k141_87_145).
- Ethanol [periplasm] ⇌ Ethanol [cytosol]. Ethanol reversible transport via diffusion (periplasm), spontaneous (no gene).
- D-Fructose 6-phosphate [periplasm] + 2 Phosphate [cytosol] → D-Fructose 6-phosphate [cytosol] + 2 Phosphate [periplasm]. Fructose-6-phosphate transport via phosphate antiport (periplasm), encoded by k141_116_1.
- ATP [cytosol] + Butyrate (n-C4:0) [periplasm] + CoA [cytosol] + H+ [periplasm] → AMP [cytosol] + Butanoyl-CoA [cytosol] + H+ [cytosol] + Diphosphate [cytosol]. Fatty-acid--CoA ligase (butanoate transport via vectoral Co-A coupling), encoded by k141_50_204.
- 3-Methylbutanoic acid [periplasm] + ATP [cytosol] + CoA [cytosol] + H+ [periplasm] → AMP [cytosol] + H+ [cytosol] + Isovaleryl-CoA [cytosol] + Diphosphate [cytosol]. Fatty-acid--CoA ligase (isovalerate transport via vectoral Co-A coupling), encoded by k141_50_204.
- ATP [cytosol] + CoA [cytosol] + H+ [periplasm] + Pentanoate [periplasm] → AMP [cytosol] + H+ [cytosol] + Diphosphate [cytosol] + Pentanoyl-CoA [cytosol]. Fatty-acid--CoA ligase (pentanoate / valerate transport via vectoral Co-A coupling), encoded by k141_193_193 or k141_193_91 or k141_50_204.
- FAD [cytosol] → FAD [periplasm]. FAD transporter, periplasm, encoded by k141_193_378.
- Formaldehyde [periplasm] ⇌ Formaldehyde [cytosol]. Formaldehyde transport via diffusion (periplasm), spontaneous (no gene).
- Iron (Fe3+) [periplasm] + GTP [cytosol] + H2O [cytosol] → Iron (Fe3+) [cytosol] + GDP [cytosol] + H+ [cytosol] + Phosphate [cytosol]. Iron (III) transport via ABC system (GTP) (periplasm), encoded by k141_43_148.
- ATP [cytosol] + Enterochelin [cytosol] + H2O [cytosol] → ADP [cytosol] + Enterochelin [periplasm] + H+ [cytosol] + Phosphate [cytosol]. Enterochelin transport2 via ABC system periplasm, encoded by k141_213_116 or k141_87_64.
- Enterochelin [cytosol] + H+ [periplasm] → Enterochelin [periplasm] + H+ [cytosol]. Enterochelin transport (secretion), encoded by k141_98_142.
- FMN C17H19N4O9P [cytosol] → FMN C17H19N4O9P [periplasm]. FMN transporter, periplasm, encoded by k141_193_378.
- Formamide [cytosol] ⇌ Formamide [periplasm]. Formamide transport, no gene assigned.
- D-Fructuronate [periplasm] + H+ [periplasm] → D-Fructuronate [cytosol] + H+ [cytosol]. D-fructuronate transport via proton symport, reversible (periplasm), encoded by k141_50_71.
- L-Fucose [periplasm] + H+ [periplasm] → L-Fucose [cytosol] + H+ [cytosol]. L-fucose transport via proton symport (periplasm), encoded by k141_172_197.
- Fumarate [periplasm] + 2 H+ [periplasm] → Fumarate [cytosol] + 2 H+ [cytosol]. Fumarate transport via proton symport (2 H) (periplasm), encoded by k141_51_8.
- Fumarate [periplasm] + 3 H+ [periplasm] → Fumarate [cytosol] + 3 H+ [cytosol]. Fumarate transport via proton symport (3 H) (periplasm), encoded by k141_133_114 or k141_133_129 or k141_98_112.
- ATP [cytosol] + Sn-Glycero-3-phosphocholine [periplasm] + H2O [cytosol] → ADP [cytosol] + Sn-Glycero-3-phosphocholine [cytosol] + H+ [cytosol] + Phosphate [cytosol]. Sn-glycerol-3-phosphocholine transport via ABC system (periplasm), encoded by k141_43_101 and k141_43_102 and k141_43_103 and k141_43_104.
- ATP [cytosol] + Sn-Glycero-3-phosphoethanolamine [periplasm] + H2O [cytosol] → ADP [cytosol] + Sn-Glycero-3-phosphoethanolamine [cytosol] + H+ [cytosol] + Phosphate [cytosol]. Sn-glycerol-3-phosphoethanolamine transport via ABC system (periplasm), encoded by k141_43_101 and k141_43_102 and k141_43_103 and k141_43_104.
- ATP [cytosol] + Glycerophosphoglycerol [periplasm] + H2O [cytosol] → ADP [cytosol] + Glycerophosphoglycerol [cytosol] + H+ [cytosol] + Phosphate [cytosol]. Sn-glycerol-3-phosphoglycerol transport via ABC system (periplasm), encoded by k141_43_101 and k141_43_102 and k141_43_103 and k141_43_104.
- ATP [cytosol] + Sn-Glycero-3-phospho-1-inositol [periplasm] + H2O [cytosol] → ADP [cytosol] + Sn-Glycero-3-phospho-1-inositol [cytosol] + H+ [cytosol] + Phosphate [cytosol]. Sn-glycerol-3-phosphoethanolamine transport via ABC system (periplasm), encoded by k141_43_101 and k141_43_102 and k141_43_103 and k141_43_104.
- ATP [cytosol] + Glycerophosphoserine [periplasm] + H2O [cytosol] → ADP [cytosol] + Glycerophosphoserine [cytosol] + H+ [cytosol] + Phosphate [cytosol]. Sn-glycerol-3-phosphoserine transport via ABC system (periplasm), encoded by k141_43_101 and k141_43_102 and k141_43_103 and k141_43_104.
- D-Glucose 6-phosphate [periplasm] + 2 Phosphate [cytosol] → D-Glucose 6-phosphate [cytosol] + 2 Phosphate [periplasm]. Glucose-6-phosphate transport via phosphate antiport (periplasm), encoded by k141_116_1.
- L-Galactonate [periplasm] + H+ [periplasm] → L-Galactonate [cytosol] + H+ [cytosol]. L-galactonate transport via proton symport (periplasm), encoded by k141_50_118.
- D-Galactonate [periplasm] + H+ [periplasm] → D-Galactonate [cytosol] + H+ [cytosol]. D-galactonate transport via proton symport (periplasm), encoded by k141_116_27.
- D-Galactarate [periplasm] + H+ [periplasm] → D-Galactarate [cytosol] + H+ [cytosol]. D-galactarte transport via proton symport, reversible (periplasm), encoded by k141_111_112 or k141_116_27 or k141_172_209 or k141_38_182.
- D-Galacturonate [periplasm] + H+ [periplasm] → D-Galacturonate [cytosol] + H+ [cytosol]. D-galacturonate transport via proton symport, reversible (periplasm), encoded by k141_111_82 or (k141_172_20 and k141_172_22).
- ATP [cytosol] + D-Galactose [periplasm] + H2O [cytosol] → ADP [cytosol] + D-Galactose [cytosol] + H+ [cytosol] + Phosphate [cytosol]. D-galactose transport via ABC system (periplasm) (EC 3.6.3.17), encoded by (k141_178_42 and k141_178_43 and k141_178_45) or (k141_38_81 and k141_38_82 and k141_38_83) or (k141_178_42 and k141_178_43 and k141_178_44 and k141_178_45).
- D-Galactose [periplasm] + H+ [periplasm] → D-Galactose [cytosol] + H+ [cytosol]. D-galactose transport in via proton symport (periplasm), encoded by k141_172_35.
- D-Glucosamine 6-phosphate [periplasm] + 2 Phosphate [cytosol] → D-Glucosamine 6-phosphate [cytosol] + 2 Phosphate [periplasm]. D-Glucosamine 6-phosphate transport via phosphate antiport (periplasm), encoded by k141_116_1.
- D-Gluconate [periplasm] + H+ [periplasm] → D-Gluconate [cytosol] + H+ [cytosol]. D-gluconate transport via proton symport, reversible (periplasm), encoded by k141_178_9 or k141_43_116 or k141_43_141 or k141_50_71.
- D-Glucarate [periplasm] + H+ [periplasm] → D-Glucarate [cytosol] + H+ [cytosol]. D-glucarate transport via proton symport, reversible (periplasm), encoded by k141_111_112 or k141_116_27 or k141_172_209 or k141_38_182.
- D-Glucuronate [periplasm] + H+ [periplasm] → D-Glucuronate [cytosol] + H+ [cytosol]. D-glucuronate transport via proton symport, reversible (periplasm), encoded by k141_111_82 or k141_89_38 or (k141_172_20 and k141_172_22).

Subsystem: Transport, Inner Membrane